One subsystem of Model Exported from COBRA Toolbox (hongzhonglu/yeast_GEM_multi_omics_analysis), a genome-scale metabolic model of Saccharomyces cerevisiae S288C: 8 reactions and 7 genes.

1. acetylglutamate kinase
   ATP + N-acetyl-L-glutamate => ADP + N-acetyl-L-gamma-glutamyl phosphate  (cytoplasm)
   Genes: ARG56 [YER069W]

2. N-acetyl-g-glutamyl-phosphate reductase
   H+ + N-acetyl-L-gamma-glutamyl phosphate + NADPH => 2-acetamido-5-oxopentanoate + NADP(+) + phosphate  (cytoplasm)
   Genes: ARG56 [YER069W]

3. acteylornithine transaminase
   2-acetamido-5-oxopentanoate + L-glutamate => 2-oxoglutarate + N(2)-acetyl-L-ornithine  (cytoplasm)
   Genes: ARG8 [YOL140W]

4. ornithine transacetylase
   L-glutamate + N(2)-acetyl-L-ornithine => N-acetyl-L-glutamate + ornithine  (cytoplasm)
   Genes: ARG7 [YMR062C]

5. arginase
   H2O + L-arginine => ornithine + urea  (cytoplasm)
   Genes: CAR1 [YPL111W]

6. ornithine carbamoyltransferase
   carbamoyl phosphate + ornithine => H+ + L-citrulline + phosphate  (cytoplasm)
   Genes: ARG3 [YJL088W]

7. argininosuccinate synthase
   ATP + L-aspartate + L-citrulline <=> (N(omega)-L-arginino)succinic acid + AMP + diphosphate + H+  (cytoplasm)
   Genes: ARG1 [YOL058W]
   Note: MetaNetX ID curated (PR #220)

8. argininosuccinate lyase
   (N(omega)-L-arginino)succinic acid <=> fumarate + L-arginine  (cytoplasm)
   Genes: ARG4 [YHR018C]
   Note: MetaNetX ID curated (PR #220)

Subsystem: Arginine biosynthesis